One subsystem of Marvinbryantia_formatexigens_I_52_DSM_14469 (TobyL98/RP2_gutFBA), a genome-scale metabolic model of Marvinbryantia formatexigens: 3 reactions and 3 genes.

reaction | equation | compartment | EC | gene rule | PMID
prephenate dehydrogenase | Nicotinamide adenine dinucleotide + Prephenate → carbon dioxide + Nicotinamide adenine dinucleotide - reduced + 3-(4-hydroxyphenyl)pyruvate | cytosol | 1.3.1.12 | 478749.5.peg.2479 | -
tyrosine transaminase | 2-Oxoglutarate + L-tyrosine ⇌ L-glutamate(1-) + 3-(4-hydroxyphenyl)pyruvate | cytosol | 2.6.1.1, 2.6.1.5, 2.6.1.57 | 478749.5.peg.4180 and 478749.5.peg.4181 | -
PrephenateNADP+ oxidoreductase(decarboxylating) | Nicotinamide adenine dinucleotide phosphate + Prephenate → Nicotinamide adenine dinucleotide phosphate - reduced + carbon dioxide + 3-(4-hydroxyphenyl)pyruvate | cytosol | 1.3.1.13 | 478749.5.peg.2479 | -

Genes: 478749.5.peg.2479, 478749.5.peg.4180, 478749.5.peg.4181

Subsystem: Tyrosine metabolism